Lysine biosynthesis in Hydrogenovibrio crunogenus XCL-2
Subsystem of KBase model GCF_000012605.1, a genome-scale metabolic model of Hydrogenovibrio crunogenus XCL-2. It holds 8 reactions and 5 genes.
The model file names no subsystems; reactions are grouped by the subsystem or pathway that their identifiers have in BiGG, VMH, KEGG or MetaCyc, so a group may be only a fragment of its pathway.

1. rxn03012 (rxn03012_c0), EC 3.5.99.-
   L-2-Amino-6-oxopimelate => H2O + H+ + tetrahydrodipicolinate  (cytosol)

2. Succinyl-CoA:2,3,4,5-tetrahydropyridine-2,6-dicarboxylate N-succinyltransferase (rxn03031_c0), EC 2.3.1.117
   CoA + N-Succinyl-L-2-amino-6-oxopimelate => H2O + Succinyl-CoA + tetrahydrodipicolinate  (cytosol)
   Genes: TCR_RS06720

3. N-Succinyl-LL-2,6-diaminoheptanedioate amidohydrolase (rxn01973_c0), EC 3.5.1.18
   H2O + N-Succinyl-L-2,6-diaminopimelate <=> Succinate + LL-2,6-Diaminopimelate  (cytosol)
   Genes: TCR_RS06730

4. LL-2,6-Diaminoheptanedioate 2-epimerase (rxn01974_c0), EC 5.1.1.7
   LL-2,6-Diaminopimelate <=> meso-2,6-Diaminopimelate  (cytosol)
   Genes: TCR_RS02075

5. UDP-N-acetylmuramoyl-L-alanyl-D-glutamate:(L)-meso-2,6-diaminoheptanedioate gamma-ligase (ADP-forming) (rxn02011_c0), EC 6.3.2.13
   ATP + meso-2,6-Diaminopimelate + UDP-N-acetylmuramoyl-L-alanyl-D-glutamate => ADP + Phosphate + H+ + UDP-N-acetylmuramoyl-L-alanyl-D-gamma-glutamyl-meso-2-6-diaminopimelate  (cytosol)
   Genes: TCR_RS02900

6. UDP-N-acetylmuramoyl-L-alanyl-D-glutamyl-meso-2,6-diaminoheptanedioate:D-alanyl-D-alanine ligase(ADP-forming) (rxn03164_c0), EC 6.3.2.10, 6.3.2.15
   ATP + Ala-Ala + UDP-N-acetylmuramoyl-L-alanyl-D-gamma-glutamyl-meso-2-6-diaminopimelate => ADP + Phosphate + H+ + UDP-N-acetylmuramoyl-L-alanyl-D-glutamyl-6-carboxy-L-lysyl-D-alanyl- D-alanine  (cytosol)

7. meso-2,6-diaminoheptanedioate carboxy-lyase (L-lysine-forming) (rxn00313_c0), EC 4.1.1.20
   H+ + meso-2,6-Diaminopimelate => CO2 + L-Lysine  (cytosol)
   Genes: TCR_RS09650

8. 2,3,4,5-Tetrahydrodipicolinate:NADP+ oxidoreductase (rxn02929_c0), EC 1.3.1.26
   NADPH + H+ + Dihydrodipicolinate => NADP + tetrahydrodipicolinate  (cytosol)

Genes: TCR_RS02075, TCR_RS02900, TCR_RS09650, TCR_RS06720, TCR_RS06730